Nucleotide metabolism - Corynebacterium sp. Z-1
KEGG pathway core01232
Organism: Corynebacterium sp. Z-1 (Prokaryotes > Bacteria > Actinomycetota > Corynebacterium)
The steps and any description are KEGG's general ones. This genome's genes are matched to them by orthology.
Only part of this genome's gene assignments is listed here.
Class: Pathway map

[Deoxyribonucleotide biosynthesis, ADP/GDP/CDP/UDP => dATP/dGTP/dCTP/dUTP (module M00053, complete in this genome)]
1) ADP => dADP. dADP + Thioredoxin disulfide + H2O <=> Thioredoxin + ADP (R02017, EC 1.17.4.1). Catalysed by ribonucleoside-diphosphate reductase alpha chain: nrdE (RIU96_11705); ribonucleoside-diphosphate reductase beta chain: nrdF (RIU96_11695).
2) dADP <=> dATP. ATP + dADP <=> ADP + dATP (R01137, EC 2.7.4.6). Catalysed by nucleoside-diphosphate kinase: ndk (RIU96_11095).
3) New starting compound: GDP => dGDP. dGDP + Thioredoxin disulfide + H2O <=> GDP + Thioredoxin (R02019, EC 1.17.4.1). Catalysed by ribonucleoside-diphosphate reductase alpha chain: nrdE; ribonucleoside-diphosphate reductase beta chain: nrdF.
4) dGDP <=> dGTP. ATP + dGDP <=> ADP + dGTP (R01857, EC 2.7.4.6). Catalysed by nucleoside-diphosphate kinase: ndk.
5) New starting compound: CDP => dCDP. dCDP + Thioredoxin disulfide + H2O <=> Thioredoxin + CDP (R02024, EC 1.17.4.1). Catalysed by ribonucleoside-diphosphate reductase alpha chain: nrdE; ribonucleoside-diphosphate reductase beta chain: nrdF.
6) dCDP <=> dCTP. ATP + dCDP <=> ADP + dCTP (R02326, EC 2.7.4.6). Catalysed by nucleoside-diphosphate kinase: ndk.
7) New starting compound: UDP <=> dUDP. dUDP + Thioredoxin disulfide + H2O <=> Thioredoxin + UDP (R02018, EC 1.17.4.1). Catalysed by ribonucleoside-diphosphate reductase alpha chain: nrdE; ribonucleoside-diphosphate reductase beta chain: nrdF.
8) dUDP <=> dUTP. ATP + dUDP <=> ADP + dUTP (R02331, EC 2.7.4.6). Catalysed by nucleoside-diphosphate kinase: ndk.

[Pyrimidine deoxyribonucleotide biosynthesis, UDP => dTTP (module M00938, complete in this genome)]
1) UDP <=> dUDP. Reaction R02018 (nrdE, nrdF), as in step 7 of module M00053.
2) dUDP <=> dUTP. Reaction R02331 (ndk), as in step 8 of module M00053.
3) dUTP => dUMP. dUTP + H2O <=> dUMP + Diphosphate (R02100, EC 3.6.1.23). Catalysed by dUTP diphosphatase: dut (RIU96_09110).
4) dUMP => dTMP. 5,10-Methylenetetrahydrofolate + dUMP + NADPH + H+ <=> Tetrahydrofolate + dTMP + NADP+ (R06613, EC 2.1.1.148). Catalysed by thymidylate synthase (FAD): thyX (RIU96_09425).
5) dTMP => dTDP. Reaction R02094.
6) dTDP <=> dTTP. ATP + dTDP <=> ADP + dTTP (R02093, EC 2.7.4.6). Catalysed by nucleoside-diphosphate kinase: ndk.

[Adenine ribonucleotide biosynthesis, IMP => ADP,ATP (module M00049, complete in this genome)]
1) IMP => N6-(1,2-Dicarboxyethyl)-AMP. Reaction R01135.
2) N6-(1,2-Dicarboxyethyl)-AMP => AMP. N6-(1,2-Dicarboxyethyl)-AMP <=> Fumarate + AMP (R01083, EC 4.3.2.2). Catalysed by adenylosuccinate lyase: purB (RIU96_00210).
3) AMP <=> ADP. ATP + AMP <=> 2 ADP (R00127, EC 2.7.4.3). Catalysed by adenylate kinase: RIU96_04270.
4) ADP <=> ATP. ATP + NDP <=> ADP + Nucleoside triphosphate (R00331, EC 2.7.4.6). Catalysed by nucleoside-diphosphate kinase: ndk.

[Guanine ribonucleotide biosynthesis, IMP => GDP,GTP (module M00050, partly present)]
1) IMP => Xanthosine 5'-phosphate. IMP + NAD+ + H2O <=> Xanthosine 5'-phosphate + NADH + H+ (R01130, EC 1.1.1.205). Catalysed by IMP dehydrogenase: RIU96_04475.
2) Xanthosine 5'-phosphate => GMP. Reaction R01230 or R01231.
3) GMP <=> GDP. ATP + GMP <=> ADP + GDP (R00332, EC 2.7.4.8). Catalysed by guanylate kinase: gmk (RIU96_08735).
4) GDP <=> GTP. ATP + GDP <=> ADP + GTP (R00330, EC 2.7.4.6). Catalysed by nucleoside-diphosphate kinase: ndk.

[Pyrimidine ribonucleotide biosynthesis, UMP => UDP/UTP,CDP/CTP (module M00052, partly present)]
1) UMP <=> UDP. ATP + UMP <=> ADP + UDP (R00158, EC 2.7.4.22). Catalysed by uridylate kinase: pyrH (RIU96_09625).
2) UDP <=> UTP. ATP + UDP <=> ADP + UTP (R00156, EC 2.7.4.6). Catalysed by nucleoside-diphosphate kinase: ndk.
3) UTP => CTP. Reaction R00571 or R00573.
4) CTP <=> CDP. ATP + CDP <=> ADP + CTP (R00570, EC 2.7.4.6). Catalysed by nucleoside-diphosphate kinase: ndk.

[Further reactions]
* AMP => Adenine. AMP + H2O <=> Adenine + D-Ribose 5-phosphate (R00182, EC 3.2.2.4). Catalysed by AMP nucleosidase: amn (RIU96_02520).
* Hypoxanthine => IMP. IMP + Diphosphate <=> Hypoxanthine + 5-Phospho-alpha-D-ribose 1-diphosphate (R01132, EC 2.4.2.8). Catalysed by hypoxanthine phosphoribosyltransferase: hpt (RIU96_00455).
* dGTP => Deoxyguanosine. dGTP + H2O <=> Deoxyguanosine + Triphosphate (R01856, EC 3.1.5.1). Catalysed by dGTPase: RIU96_10750.
* Guanine => GMP. GMP + Diphosphate <=> Guanine + 5-Phospho-alpha-D-ribose 1-diphosphate (R01229, EC 2.4.2.8). Catalysed by hypoxanthine phosphoribosyltransferase: hpt.
* dGMP <=> dGDP. ATP + dGMP <=> ADP + dGDP (R02090, EC 2.7.4.8). Catalysed by guanylate kinase: gmk.
* Uracil => UMP. UMP + Diphosphate <=> Uracil + 5-Phospho-alpha-D-ribose 1-diphosphate (R00966, EC 2.4.2.9). Catalysed by uracil phosphoribosyltransferase: upp (RIU96_04755); pyrimidine operon attenuation protein / uracil phosphoribosyltransferase: pyrR (RIU96_08770).
* CMP <=> CDP. ATP + CMP <=> ADP + CDP (R00512, EC 2.7.4.25). Catalysed by CMP/dCMP kinase: cmk (RIU96_08150).
* dCMP <=> dCDP. ATP + dCMP <=> ADP + dCDP (R01665, EC 2.7.4.25). Catalysed by CMP/dCMP kinase: cmk.
* dCTP => dUTP. dCTP + H2O <=> dUTP + Ammonia (R02325, EC 3.5.4.13). Catalysed by dCTP deaminase: dcd (RIU96_01080).
* Xanthine => Xanthosine 5'-phosphate. Xanthosine 5'-phosphate + Diphosphate <=> Xanthine + 5-Phospho-alpha-D-ribose 1-diphosphate (R02142, EC 2.4.2.8). Catalysed by hypoxanthine phosphoribosyltransferase: hpt.
* XTP => Xanthosine 5'-phosphate. XTP + H2O <=> Xanthosine 5'-phosphate + Diphosphate (R02720, EC 3.6.1.66). Catalysed by XTP/dITP diphosphohydrolase: rdgB (RIU96_11625).
* dIDP <=> dITP. ATP + dIDP <=> ADP + dITP (R03530, EC 2.7.4.6). Catalysed by nucleoside-diphosphate kinase: ndk.
* dITP => 2'-Deoxyinosine 5'-phosphate. dITP + H2O <=> 2'-Deoxyinosine 5'-phosphate + Diphosphate (R03531, EC 3.6.1.66). Catalysed by XTP/dITP diphosphohydrolase: rdgB.
* IDP <=> ITP. ATP + IDP <=> ADP + ITP (R00722, EC 2.7.4.6). Catalysed by nucleoside-diphosphate kinase: ndk.
* dAMP <=> dADP. ATP + dAMP <=> ADP + dADP (R01547, EC 2.7.4.3). Catalysed by adenylate kinase: RIU96_04270.

[Modules complete in this genome]
* Adenine ribonucleotide biosynthesis, IMP => ADP,ATP (M00049)
* Deoxyribonucleotide biosynthesis, ADP/GDP/CDP/UDP => dATP/dGTP/dCTP/dUTP (M00053)
* Pyrimidine deoxyribonucleotide biosynthesis, UDP => dTTP (M00938)
